Metabolic pathways - Escherichia ruysiae (part 9 of 10)
KEGG pathway eruy01100
Organism: Escherichia ruysiae (Prokaryotes > Bacteria > Enterobacteria > Escherichia)
The steps and any description are KEGG's general ones. This genome's genes are matched to them by orthology.

Further reactions:
  Phenyllactate <=> Phenylpyruvate. Phenyllactate + NAD+ <=> Phenylpyruvate + NADH + H+ (R01370, EC 1.1.1.237). Catalysed by hydroxycarboxylate dehydrogenase B: OSH18_05715.
  Phenyllactate <=> Phenylpyruvate. Phenyllactate + NADP+ <=> Phenylpyruvate + NADPH + H+ (R01371, EC 1.1.1.237). Catalysed by hydroxycarboxylate dehydrogenase B: OSH18_05715.
  Acyl-[acyl-carrier protein] <=> trans-2,3-Dehydroacyl-[acyl-carrier protein]. Acyl-[acyl-carrier protein] + NADP+ <=> trans-2,3-Dehydroacyl-[acyl-carrier protein] + NADPH + H+ (R01404, EC 1.3.1.10). Catalysed by enoyl-[acyl-carrier protein] reductase I: fabI.
  5-Methylcytosine <=> Thymine. 5-Methylcytosine + H2O <=> Thymine + Ammonia (R01411, EC 3.5.4.1). Catalysed by cytosine/creatinine deaminase: codA.
  2-Dehydro-3-deoxy-D-xylonate <=> Pyruvate. 2-Dehydro-3-deoxy-D-xylonate <=> Pyruvate + Glycolaldehyde (R01782, EC 4.1.2.28). Catalysed by 2-dehydro-3-deoxy-D-pentonate aldolase: OSH18_13850.
  D-Xylose <=> D-Xylulose (R01432, EC 5.3.1.5). Catalysed by xylose isomerase: xylA.
  Cob(I)alamin <=> Cobamide coenzyme. ATP + Cob(I)alamin <=> Triphosphate + Cobamide coenzyme (R01492, EC 2.5.1.154, 2.5.1.17). Catalysed by ethanolamine utilization cobalamin adenosyltransferase: eutT (OSH18_19210); cob(I)alamin adenosyltransferase: cobO.
  Deoxycytidine <=> dCMP. dCMP + H2O <=> Deoxycytidine + Orthophosphate (R01664, EC 3.1.3.5, 3.1.3.89, 3.1.3.-). Catalysed by 5'-nucleotidase: nagD; 5'/3'-nucleotidase: surE; 5'-deoxynucleotidase: yfbR; pyrimidine 5'-nucleotidase: yjjG; 5'-nucleotidase / UDP-sugar diphosphatase: ushA.
  Butanoic acid <=> Butanoyl-CoA. Butanoyl-CoA + Acetate <=> Butanoic acid + Acetyl-CoA (R01179, EC 2.8.3.8). Catalysed by acetate CoA/acetoacetate CoA-transferase alpha subunit: atoD; acetate CoA/acetoacetate CoA-transferase beta subunit: atoA; acetate CoA-transferase: OSH18_03205.
  Pyridoxal <=> Pyridoxamine. Pyridoxamine + H2O + Oxygen <=> Pyridoxal + Ammonia + Hydrogen peroxide (R01710, EC 1.4.3.5). Catalysed by pyridoxamine 5'-phosphate oxidase: pdxH.
  Pyridoxal <=> Pyridoxine. Pyridoxine + Oxygen <=> Pyridoxal + Hydrogen peroxide (R01711, EC 1.4.3.5). Catalysed by pyridoxamine 5'-phosphate oxidase: pdxH.
  (R)-S-Lactoylglutathione <=> (R)-Lactate. (R)-S-Lactoylglutathione + H2O <=> Glutathione + (R)-Lactate (R01736, EC 3.1.2.6). Catalysed by hydroxyacylglutathione hydrolase: gloC (OSH18_05000), gloB (OSH18_08550).
  2-Keto-D-gluconic acid <=> D-Gluconic acid. D-Gluconic acid + NADP+ <=> 2-Keto-D-gluconic acid + NADPH + H+ (R01739, EC 1.1.1.215). Catalysed by glyoxylate/hydroxypyruvate/2-ketogluconate reductase: ghrB.
  O-Acetyl-L-homoserine <=> L-Homoserine. Acetyl-CoA + L-Homoserine <=> CoA + O-Acetyl-L-homoserine (R01776, EC 2.3.1.31). Catalysed by homoserine O-succinyltransferase/O-acetyltransferase: metA.
  Quinate <=> 3-Dehydroquinate. Quinate + NAD+ <=> 3-Dehydroquinate + NADH + H+ (R01872, EC 1.1.1.282). Catalysed by quinate/shikimate dehydrogenase: ydiB.
  Glutathionylspermidine <=> Spermidine + Glutathione. ATP + Glutathione + Spermidine <=> ADP + Orthophosphate + Glutathionylspermidine (R01917, EC 6.3.1.8). Catalysed by glutathionylspermidine amidase/synthetase: gss (OSH18_16620).
  Glutathionylspermidine <=> Spermidine + Glutathione. Glutathionylspermidine + H2O <=> Glutathione + Spermidine (R01918, EC 3.5.1.78). Catalysed by glutathionylspermidine amidase/synthetase: gss.
  O-Acetyl-L-homoserine <=> L-Homocysteine. O-Acetyl-L-homoserine + Thiosulfate + Thioredoxin + H+ <=> L-Homocysteine + Sulfite + Thioredoxin disulfide + Acetate (R02026). Catalysed by cystathionine gamma-synthase: metB.
  Mannitol <=> D-Mannitol 1-phosphate. D-Mannitol 1-phosphate + H2O <=> Mannitol + Orthophosphate (R02167, EC 3.1.3.22). Catalysed by mannitol-1-/sugar-/sorbitol-6-phosphatase: hxpA (OSH18_19870); mannitol-1-/sugar-/sorbitol-6-/2-deoxyglucose-6-phosphatase: hxpB (OSH18_03365), OSH18_20850.
  D-Mannitol 1-phosphate <=> D-Fructose 6-phosphate. D-Mannitol 1-phosphate + NAD+ <=> D-Fructose 6-phosphate + NADH + H+ (R00758, EC 1.1.1.17). Catalysed by mannitol-1-phosphate 5-dehydrogenase: mtlD (OSH18_13725).
  (S)-Lactaldehyde <=> Methylglyoxal. (S)-Lactaldehyde + NAD+ <=> Methylglyoxal + NADH + H+ (R10715, EC 1.1.1.6). Catalysed by glycerol dehydrogenase: gldA.
  Arachidonate <=> Phosphatidylcholine. Phosphatidylcholine + H2O <=> 1-Acyl-sn-glycero-3-phosphocholine + Arachidonate (R01317, EC 3.1.1.4). Catalysed by phospholipase A1/A2: pldA.
  Nicotinamide-beta-riboside <=> Nicotinamide. Nicotinamide-beta-riboside + Orthophosphate <=> Nicotinamide + alpha-D-Ribose 1-phosphate (R02294, EC 2.4.2.1). Catalysed by purine-nucleoside phosphorylase: xapA; purine-nucleoside phosphorylase: deoD.
  Nicotinamide-beta-riboside <=> Nicotinamide D-ribonucleotide. Nicotinamide D-ribonucleotide + H2O <=> Nicotinamide-beta-riboside + Orthophosphate (R02323, EC 3.1.3.5). Catalysed by 5'-nucleotidase: nagD; 5'/3'-nucleotidase: surE; 5'-nucleotidase / UDP-sugar diphosphatase: ushA.
  Nicotinamide D-ribonucleotide <=> NAD+. NAD+ + H2O <=> AMP + Nicotinamide D-ribonucleotide (R00103, EC 3.6.1.22, 3.6.1.9). Catalysed by NAD+ diphosphatase: nudC; nucleoside triphosphate diphosphatase: mazG.
  Nicotinamide D-ribonucleotide <=> NAD+. ATP + Nicotinamide D-ribonucleotide <=> Diphosphate + NAD+ (R00137, EC 2.7.7.1, 2.7.7.18). Catalysed by nicotinate-nucleotide adenylyltransferase: nadD; HTH-type transcriptional regulator, transcriptional repressor of NAD biosynthesis genes: nadR.
  Nicotinamide D-ribonucleotide <=> Nicotinate D-ribonucleotide. Nicotinamide D-ribonucleotide + H2O <=> Nicotinate D-ribonucleotide + Ammonia (R02322, EC 3.5.1.42). Catalysed by nicotinamide-nucleotide amidase: pncC (OSH18_18160).
  Nicotinamide-beta-riboside <=> Nicotinamide D-ribonucleotide. ATP + Nicotinamide-beta-riboside <=> ADP + Nicotinamide D-ribonucleotide (R02324, EC 2.7.1.22). Catalysed by HTH-type transcriptional regulator, transcriptional repressor of NAD biosynthesis genes: nadR.
  Propane-1,2-diol <=> Propanal. Propane-1,2-diol <=> Propanal + H2O (R02376, EC 4.2.1.28). Catalysed by propanediol dehydratase large subunit: pduC (OSH18_00600); propanediol dehydratase medium subunit: OSH18_00595; propanediol dehydratase small subunit: pduE (OSH18_00590).
  L-Rhamnose <=> L-Rhamnulose (R02437, EC 5.3.1.14). Catalysed by L-rhamnose isomerase: rhaA (OSH18_13815).
  L-Rhamnulose <=> L-Rhamnulose 1-phosphate. ATP + L-Rhamnulose <=> ADP + L-Rhamnulose 1-phosphate (R03014, EC 2.7.1.5). Catalysed by rhamnulokinase: rhaB.
  L-Rhamnulose 1-phosphate <=> Glycerone phosphate. L-Rhamnulose 1-phosphate <=> Glycerone phosphate + (S)-Lactaldehyde (R02263, EC 4.1.2.19). Catalysed by rhamnulose-1-phosphate aldolase: rhaD.
  Deoxycytidine <=> Deoxyuridine. Deoxycytidine + H2O <=> Deoxyuridine + Ammonia (R02485, EC 3.5.4.5). Catalysed by cytidine deaminase: cdd.
  Deoxyuridine <=> dUMP. ATP + Deoxyuridine <=> ADP + dUMP (R02099, EC 2.7.1.21). Catalysed by thymidine kinase: tdk.
  Deoxyuridine <=> dUMP. dUMP + H2O <=> Deoxyuridine + Orthophosphate (R02102, EC 3.1.3.5, 3.1.3.89, 3.1.3.-). Catalysed by 5'-nucleotidase: nagD; 5'/3'-nucleotidase: surE; 5'-deoxynucleotidase: yfbR; pyrimidine 5'-nucleotidase: yjjG; 5'-nucleotidase / UDP-sugar diphosphatase: ushA.
  Deoxyuridine <=> Uracil. Deoxyuridine + Orthophosphate <=> Uracil + 2-Deoxy-D-ribose 1-phosphate (R02484, EC 2.4.2.3, 2.4.2.4, 2.4.2.1). Catalysed by uridine phosphorylase: udp; thymidine phosphorylase: deoA; purine-nucleoside phosphorylase: xapA; purine-nucleoside phosphorylase: deoD.
  (R)-Lactaldehyde <=> Methylglyoxal. (R)-Lactaldehyde + NAD+ <=> Methylglyoxal + NADH + H+ (R02527, EC 1.1.1.79). Catalysed by glyoxylate/hydroxypyruvate reductase: ghrA.
  (R)-S-Lactoylglutathione <=> Methylglyoxal. (R)-S-Lactoylglutathione <=> Glutathione + Methylglyoxal (R02530, EC 4.4.1.5). Catalysed by lactoylglutathione lyase: gloA (OSH18_02975).
  Mannitol <=> D-Mannitol 1-phosphate. Protein N(pi)-phospho-L-histidine + Mannitol <=> Protein histidine + D-Mannitol 1-phosphate (R02704, EC 2.7.1.197). Catalysed by mannitol PTS system EIIA component: cmtB (OSH18_17110); mannitol PTS system EIICBA or EIICB component: mtlA (OSH18_13730), cmtA (OSH18_17115).
  beta-D-Fructose 6-phosphate <=> alpha-D-Glucose 6-phosphate. alpha-D-Glucose 6-phosphate <=> beta-D-Fructose 6-phosphate (R02740, EC 5.3.1.9). Catalysed by glucose-6-phosphate isomerase: pgi.
  2-Deoxy-D-ribose 1-phosphate <=> 2-Deoxy-D-ribose 5-phosphate (R02749, EC 5.4.2.7). Catalysed by phosphopentomutase: deoB, OSH18_11055.
  2-Deoxy-D-ribose 5-phosphate <=> D-Glyceraldehyde 3-phosphate. 2-Deoxy-D-ribose 5-phosphate <=> D-Glyceraldehyde 3-phosphate + Acetaldehyde (R01066, EC 4.1.2.4). Catalysed by deoxyribose-phosphate aldolase: deoC (OSH18_09690).
  2-Deoxy-D-ribose 5-phosphate <=> Deoxyribose. 2-Deoxy-D-ribose 5-phosphate + ADP <=> Deoxyribose + ATP (R02750, EC 2.7.1.15). Catalysed by ribokinase: rbsK.
  3-Oxoacyl-[acyl-carrier protein] <=> (3R)-3-Hydroxyacyl-[acyl-carrier protein]. (3R)-3-Hydroxyacyl-[acyl-carrier protein] + NADP+ <=> 3-Oxoacyl-[acyl-carrier protein] + NADPH + H+ (R02767, EC 1.1.1.100). Catalysed by 3-oxoacyl-[acyl-carrier protein] reductase: fabG.
  (3R)-3-Hydroxyacyl-[acyl-carrier protein] <=> trans-2,3-Dehydroacyl-[acyl-carrier protein]. (3R)-3-Hydroxyacyl-[acyl-carrier protein] <=> trans-2,3-Dehydroacyl-[acyl-carrier protein] + H2O (R10208, EC 4.2.1.59). Catalysed by 3-hydroxyacyl-[acyl-carrier protein] dehydratase / trans-2-decenoyl-[acyl-carrier protein] isomerase: fabA; 3-hydroxyacyl-[acyl-carrier-protein] dehydratase: fabZ.
  UDP-N-acetylmuramoyl-L-alanine <=> UDP-N-acetylmuramoyl-L-alanyl-D-glutamate. ATP + UDP-N-acetylmuramoyl-L-alanine + D-Glutamate <=> ADP + Orthophosphate + UDP-N-acetylmuramoyl-L-alanyl-D-glutamate (R02783, EC 6.3.2.9). Catalysed by UDP-N-acetylmuramoylalanine--D-glutamate ligase: murD (OSH18_09180).
  UDP-N-acetylmuramoyl-L-alanyl-gamma-D-glutamyl-L-lysine <=> UDPMurNAc(oyl-L-Ala-D-gamma-Glu-L-Lys-D-Ala-D-Ala). ATP + UDP-N-acetylmuramoyl-L-alanyl-gamma-D-glutamyl-L-lysine + D-Alanyl-D-alanine <=> ADP + Orthophosphate + UDPMurNAc(oyl-L-Ala-D-gamma-Glu-L-Lys-D-Ala-D-Ala) (R04573, EC 6.3.2.10). Catalysed by UDP-N-acetylmuramoyl-tripeptide--D-alanyl-D-alanine ligase: murF.
  UDPMurNAc(oyl-L-Ala-D-gamma-Glu-L-Lys-D-Ala-D-Ala) <=> MurAc(oyl-L-Ala-D-gamma-Glu-L-Lys-D-Ala-D-Ala)-diphospho-undecaprenol. UDPMurNAc(oyl-L-Ala-D-gamma-Glu-L-Lys-D-Ala-D-Ala) + di-trans,poly-cis-Undecaprenyl phosphate <=> UMP + MurAc(oyl-L-Ala-D-gamma-Glu-L-Lys-D-Ala-D-Ala)-diphospho-undecaprenol (R05629, EC 2.7.8.13). Catalysed by phospho-N-acetylmuramoyl-pentapeptide-transferase: mraY.
  MurAc(oyl-L-Ala-D-gamma-Glu-L-Lys-D-Ala-D-Ala)-diphospho-undecaprenol <=> Undecaprenyl-diphospho-N-acetylmuramoyl-(N-acetylglucosamine)-L-alanyl-gamma-D-glutamyl-L-lysyl-D-alanyl-D-alanine. MurAc(oyl-L-Ala-D-gamma-Glu-L-Lys-D-Ala-D-Ala)-diphospho-undecaprenol + UDP-N-acetyl-alpha-D-glucosamine <=> Undecaprenyl-diphospho-N-acetylmuramoyl-(N-acetylglucosamine)-L-alanyl-gamma-D-glutamyl-L-lysyl-D-alanyl-D-alanine + UDP (R05662, EC 2.4.1.227). Catalysed by UDP-N-acetylglucosamine--N-acetylmuramyl-(pentapeptide) pyrophosphoryl-undecaprenol N-acetylglucosamine transferase: murG.
  XTP <=> Xanthosine 5'-phosphate. XTP + H2O <=> Xanthosine 5'-phosphate + Diphosphate (R02720, EC 3.6.1.66). Catalysed by XTP/dITP diphosphohydrolase: OSH18_17010.
  Pantetheine <=> Pantetheine 4'-phosphate. ATP + Pantetheine <=> ADP + Pantetheine 4'-phosphate (R02971, EC 2.7.1.33). Catalysed by type I pantothenate kinase: coaA.
  UDP-N-acetylmuramoyl-L-alanine <=> UDP-N-acetylmuramate. ATP + UDP-N-acetylmuramate + L-Alanine <=> ADP + Orthophosphate + UDP-N-acetylmuramoyl-L-alanine (R03193, EC 6.3.2.8). Catalysed by UDP-N-acetylmuramate--alanine ligase: murC (OSH18_09165).
  O-Acetyl-L-homoserine <=> L-Cystathionine. O-Acetyl-L-homoserine + L-Cysteine <=> L-Cystathionine + Acetate (R03217, EC 2.5.1.48). Catalysed by cystathionine gamma-synthase: metB.
  Pseudouridine <=> Pseudouridine 5'-phosphate. ATP + Pseudouridine <=> ADP + Pseudouridine 5'-phosphate (R03315, EC 2.7.1.83). Catalysed by pseudouridine kinase: OSH18_20455.
  (R)-3-(4-Hydroxyphenyl)lactate <=> 3-(4-Hydroxyphenyl)pyruvate. (R)-3-(4-Hydroxyphenyl)lactate + NAD+ <=> 3-(4-Hydroxyphenyl)pyruvate + NADH + H+ (R03337, EC 1.1.1.237). Catalysed by hydroxycarboxylate dehydrogenase B: OSH18_05715.
  (R)-3-(4-Hydroxyphenyl)lactate <=> 3-(4-Hydroxyphenyl)pyruvate. (R)-3-(4-Hydroxyphenyl)lactate + NADP+ <=> 3-(4-Hydroxyphenyl)pyruvate + NADPH + H+ (R03339, EC 1.1.1.237). Catalysed by hydroxycarboxylate dehydrogenase B: OSH18_05715.
  2',3'-Cyclic AMP <=> 3'-AMP. 2',3'-Cyclic AMP + H2O <=> 3'-AMP (R03537, EC 3.1.4.16). Catalysed by 2',3'-cyclic-nucleotide 2'-phosphodiesterase / 3'-nucleotidase: cpdB (OSH18_15440).
  3'-AMP <=> Adenosine. 3'-AMP + H2O <=> Adenosine + Orthophosphate (R01562, EC 3.1.3.6). Catalysed by 2',3'-cyclic-nucleotide 2'-phosphodiesterase / 3'-nucleotidase: cpdB; 5'/3'-nucleotidase: surE.
  2',3'-Cyclic UMP <=> 3'-UMP. 2',3'-Cyclic UMP + H2O <=> 3'-UMP (R03538, EC 3.1.4.16). Catalysed by 2',3'-cyclic-nucleotide 2'-phosphodiesterase / 3'-nucleotidase: cpdB.
  3'-UMP <=> Uridine. 3'-UMP + H2O <=> Uridine + Orthophosphate (R01877, EC 3.1.3.6). Catalysed by 2',3'-cyclic-nucleotide 2'-phosphodiesterase / 3'-nucleotidase: cpdB; 5'/3'-nucleotidase: surE.
  Cyanate <=> Carbamate. Cyanate + H+ + HCO3- <=> CO2 + Carbamate (R03546, EC 4.2.1.104). Catalysed by cyanate lyase: cynS (OSH18_07700).
  Carbamate <=> Carbamoyl phosphate. ATP + Carbamate <=> ADP + Carbamoyl phosphate (R01395, EC 2.7.2.2, 6.3.5.5). Catalysed by carbamate kinase: OSH18_06870, OSH18_07795, arcC; carbamoyl-phosphate synthase large subunit: carB; carbamoyl-phosphate synthase small subunit: carA.
  L-Selenocysteine <=> L-Alanine + Hydrogen selenide. L-Selenocysteine + Reduced acceptor <=> Hydrogen selenide + L-Alanine + Acceptor (R03599, EC 4.4.1.16). Catalysed by cysteine desulfurase / selenocysteine lyase: sufS (OSH18_03130).
  Hydrogen selenide <=> Selenophosphoric acid. ATP + Hydrogen selenide + H2O <=> AMP + Selenophosphoric acid + Orthophosphate (R03595, EC 2.7.9.3). Catalysed by selenide, water dikinase: selD (OSH18_03540).
  Selenophosphoric acid <=> L-Selenocysteinyl-tRNA(Sec). L-Seryl-tRNA(Sec) + Selenophosphoric acid <=> L-Selenocysteinyl-tRNA(Sec) + Orthophosphate (R08219, EC 2.9.1.1). Catalysed by L-seryl-tRNA(Ser) seleniumtransferase: selA (OSH18_13775).
  Linoleate <=> Phosphatidylcholine. Phosphatidylcholine + H2O <=> 1-Acyl-sn-glycero-3-phosphocholine + Linoleate (R07064, EC 3.1.1.4). Catalysed by phospholipase A1/A2: pldA.
  Glutaminyl-tRNA <=> L-Glutamine. ATP + L-Glutamine + tRNA(Gln) <=> AMP + Diphosphate + Glutaminyl-tRNA (R03652, EC 6.1.1.18). Catalysed by glutaminyl-tRNA synthetase: glnS (OSH18_06275).
  Phylloquinone <=> Phylloquinol. Phylloquinone + NADH + H+ <=> Phylloquinol + NAD+ (R03816, EC 1.6.5.2). Catalysed by NAD(P)H dehydrogenase (quinone): wrbA; NAD(P)H dehydrogenase (quinone): qorB.
  2',3'-Cyclic CMP <=> 3'-CMP. 2',3'-Cyclic CMP + H2O <=> 3'-CMP (R03929, EC 3.1.4.16). Catalysed by 2',3'-cyclic-nucleotide 2'-phosphodiesterase / 3'-nucleotidase: cpdB.
  3'-CMP <=> Cytidine. 3'-CMP + H2O <=> Cytidine + Orthophosphate (R02370, EC 3.1.3.6). Catalysed by 2',3'-cyclic-nucleotide 2'-phosphodiesterase / 3'-nucleotidase: cpdB; 5'/3'-nucleotidase: surE.
  3-Hydroxyisovaleryl-CoA <=> 3-Methylcrotonyl-CoA. 3-Hydroxyisovaleryl-CoA <=> 3-Methylcrotonyl-CoA + H2O (R04137, EC 4.2.1.17). Catalysed by 3-hydroxyacyl-CoA dehydrogenase / enoyl-CoA hydratase / 3-hydroxybutyryl-CoA epimerase: fadJ; 3-hydroxyacyl-CoA dehydrogenase / enoyl-CoA hydratase / 3-hydroxybutyryl-CoA epimerase / enoyl-CoA isomerase: fadB.
  alpha-D-Galactosyl-(1->4)-beta-D-galactosyl-(1->4)-beta-D-glucosyl-(1<->1)-ceramide <=> Lactosylceramide. alpha-D-Galactosyl-(1->4)-beta-D-galactosyl-(1->4)-beta-D-glucosyl-(1<->1)-ceramide + H2O <=> D-Galactose + Lactosylceramide (R03618, EC 3.2.1.22). Catalysed by alpha-galactosidase: melA.
  (2S,3S)-3-Hydroxy-2-methylbutanoyl-CoA <=> 2-Methylacetoacetyl-CoA. (2S,3S)-3-Hydroxy-2-methylbutanoyl-CoA + NAD+ <=> 2-Methylacetoacetyl-CoA + NADH + H+ (R04203, EC 1.1.1.35). Catalysed by 3-hydroxyacyl-CoA dehydrogenase / enoyl-CoA hydratase / 3-hydroxybutyryl-CoA epimerase: fadJ; 3-hydroxyacyl-CoA dehydrogenase / enoyl-CoA hydratase / 3-hydroxybutyryl-CoA epimerase / enoyl-CoA isomerase: fadB.
  (2S,3S)-3-Hydroxy-2-methylbutanoyl-CoA <=> 2-Methylbut-2-enoyl-CoA. (2S,3S)-3-Hydroxy-2-methylbutanoyl-CoA <=> 2-Methylbut-2-enoyl-CoA + H2O (R04204, EC 4.2.1.17). Catalysed by 3-hydroxyacyl-CoA dehydrogenase / enoyl-CoA hydratase / 3-hydroxybutyryl-CoA epimerase: fadJ; 3-hydroxyacyl-CoA dehydrogenase / enoyl-CoA hydratase / 3-hydroxybutyryl-CoA epimerase / enoyl-CoA isomerase: fadB.
  L-Selenocysteine <=> L-Selenocystathionine. O-Phosphorylhomoserine + L-Selenocysteine <=> L-Selenocystathionine + Orthophosphate (R04944, EC 2.5.1.48). Catalysed by cystathionine gamma-synthase: metB.
  L-Selenocystathionine <=> Selenohomocysteine. L-Selenocystathionine + H2O <=> Selenohomocysteine + Ammonia + Pyruvate (R04941, EC 4.4.1.13). Catalysed by cysteine-S-conjugate beta-lyase: metC; cysteine-S-conjugate beta-lyase: malY.
  Selenohomocysteine <=> L-Selenomethionine. Selenohomocysteine + 5-Methyltetrahydropteroyltri-L-glutamate <=> L-Selenomethionine + Tetrahydropteroyltri-L-glutamate (R09365, EC 2.1.1.13, 2.1.1.14). Catalysed by 5-methyltetrahydrofolate--homocysteine methyltransferase: metH; 5-methyltetrahydropteroyltriglutamate--homocysteine methyltransferase: metE.
  L-Selenomethionine <=> Selenomethionyl-tRNA(Met). ATP + L-Selenomethionine + tRNA(Met) <=> AMP + Diphosphate + Selenomethionyl-tRNA(Met) (R04773, EC 6.1.1.10). Catalysed by methionyl-tRNA synthetase: metG (OSH18_20705).
  L-Selenocysteine <=> L-Selenocystathionine. O-Succinyl-L-homoserine + L-Selenocysteine <=> L-Selenocystathionine + Succinate (R04946, EC 2.5.1.48). Catalysed by cystathionine gamma-synthase: metB.
  D-Urobilinogen <=> Bilirubin beta-diglucuronide. Bilirubin beta-diglucuronide + 2 H2O + 3 Reduced acceptor <=> D-Urobilinogen + 2 D-Glucuronate + 3 Acceptor (R04979, EC 3.2.1.31). Catalysed by beta-glucuronidase: uidA.
  2',3'-Cyclic GMP <=> Guanosine 3'-phosphate. 2',3'-Cyclic GMP + H2O <=> Guanosine 3'-phosphate (R05135, EC 3.1.4.16). Catalysed by 2',3'-cyclic-nucleotide 2'-phosphodiesterase / 3'-nucleotidase: cpdB.
  Guanosine 3'-phosphate <=> Guanosine. Guanosine 3'-phosphate + H2O <=> Guanosine + Orthophosphate (R02148, EC 3.1.3.6). Catalysed by 2',3'-cyclic-nucleotide 2'-phosphodiesterase / 3'-nucleotidase: cpdB; 5'/3'-nucleotidase: surE.
  trans-3-Chloroallyl aldehyde <=> trans-3-Chloro-2-propene-1-ol. trans-3-Chloro-2-propene-1-ol + NAD+ <=> trans-3-Chloroallyl aldehyde + NADH + H+ (R05233, EC 1.1.1.1). Catalysed by S-(hydroxymethyl)glutathione dehydrogenase / alcohol dehydrogenase: frmA; acetaldehyde dehydrogenase / alcohol dehydrogenase: adhE; alcohol dehydrogenase, propanol-preferring: adhP; alcohol dehydrogenase: yiaY.
  cis-3-Chloroallyl aldehyde <=> cis-3-Chloro-2-propene-1-ol. cis-3-Chloro-2-propene-1-ol + NAD+ <=> cis-3-Chloroallyl aldehyde + NADH + H+ (R05234, EC 1.1.1.1). Catalysed by S-(hydroxymethyl)glutathione dehydrogenase / alcohol dehydrogenase: frmA; acetaldehyde dehydrogenase / alcohol dehydrogenase: adhE; alcohol dehydrogenase, propanol-preferring: adhP; alcohol dehydrogenase: yiaY.
  cis-2-Chloro-4-carboxymethylenebut-2-en-1,4-olide <=> 2-Chloromaleylacetate. cis-2-Chloro-4-carboxymethylenebut-2-en-1,4-olide + H2O <=> 2-Chloromaleylacetate (R05511, EC 3.1.1.45). Catalysed by carboxymethylenebutenolidase: OSH18_12470, OSH18_16565.
  Biuret <=> Urea-1-carboxylate. Biuret + H2O <=> Urea-1-carboxylate + Ammonia (R05563, EC 3.5.1.84). Catalysed by biuret amidohydrolase: OSH18_21025.
  D-Arabitol <=> D-Xylulose. D-Arabitol + NAD+ <=> D-Xylulose + NADH + H+ (R05604, EC 1.1.1.11). Catalysed by D-arabinitol 4-dehydrogenase: OSH18_20835.
  D-Galactarate <=> 5-Dehydro-4-deoxy-D-glucarate. D-Galactarate <=> 5-Dehydro-4-deoxy-D-glucarate + H2O (R05608, EC 4.2.1.42). Catalysed by galactarate dehydratase: garD (OSH18_15990).
  Reduced riboflavin <=> Riboflavin. Reduced riboflavin + NADP+ <=> Riboflavin + NADPH + H+ (R05707, EC 1.5.1.41). Catalysed by NAD(P)H-flavin reductase: fre.
  D-Sorbitol <=> Sorbitol 6-phosphate. Protein N(pi)-phospho-L-histidine + D-Sorbitol <=> Protein histidine + Sorbitol 6-phosphate (R05820, EC 2.7.1.198). Catalysed by glucitol/sorbitol PTS system EIIA component: srlB (OSH18_18140); glucitol/sorbitol PTS system EIIB component: srlE (OSH18_18145); glucitol/sorbitol PTS system EIIC component: srlA (OSH18_18150).
  Sorbitol 6-phosphate <=> Sorbose 1-phosphate. Sorbitol 6-phosphate + NADP+ <=> Sorbose 1-phosphate + NADPH + H+ (R03234, EC 1.1.1.-). Catalysed by L-sorbose 1-phosphate reductase: OSH18_17120.
  Sorbitol 6-phosphate <=> D-Fructose 6-phosphate. Sorbitol 6-phosphate + NAD+ <=> D-Fructose 6-phosphate + NADH + H+ (R07133, EC 1.1.1.140). Catalysed by sorbitol-6-phosphate 2-dehydrogenase: srlD (OSH18_18135).
  L-Allothreonine <=> Glycine. L-Allothreonine <=> Glycine + Acetaldehyde (R06171, EC 4.1.2.48). Catalysed by threonine aldolase: ltaE.
  (R,R)-Tartaric acid <=> 2-Hydroxy-3-oxosuccinate. (R,R)-Tartaric acid + NAD+ <=> 2-Hydroxy-3-oxosuccinate + NADH + H+ (R06180, EC 1.1.1.93). Catalysed by tartrate dehydrogenase/decarboxylase / D-malate dehydrogenase: dmlA.
  Quinate <=> 3-Dehydroquinate. Quinate + NADP+ <=> 3-Dehydroquinate + NADPH + H+ (R06846, EC 1.1.1.282). Catalysed by quinate/shikimate dehydrogenase: ydiB.
  1-(1-Alkenyl)-sn-glycero-3-phosphoethanolamine <=> O-1-Alk-1-enyl-2-acyl-sn-glycero-3-phosphoethanolamine. O-1-Alk-1-enyl-2-acyl-sn-glycero-3-phosphoethanolamine + H2O <=> 1-(1-Alkenyl)-sn-glycero-3-phosphoethanolamine + Carboxylate (R07379, EC 3.1.1.4). Catalysed by phospholipase A1/A2: pldA.
  (R)-Lipoate <=> Lipoyl-AMP. ATP + (R)-Lipoate <=> Diphosphate + Lipoyl-AMP (R07770, EC 6.3.1.20). Catalysed by lipoate---protein ligase: lplA.
  4-Fluoromuconolactone <=> 2-Maleylacetate. 4-Fluoromuconolactone + H2O <=> 2-Maleylacetate + Hydrofluoric acid (R08121, EC 3.1.1.45). Catalysed by carboxymethylenebutenolidase: OSH18_12470, OSH18_16565.
  N-Acetyl-D-galactosamine <=> N-Acetyl-D-galactosamine 6-phosphate. N-Acetyl-D-galactosamine + Protein N(pi)-phospho-L-histidine <=> N-Acetyl-D-galactosamine 6-phosphate + Protein histidine (R08366, EC 2.7.1.-). Catalysed by N-acetylgalactosamine PTS system EIIA component: agaF (OSH18_15950); N-acetylgalactosamine PTS system EIIB component: agaV (OSH18_15965); N-acetylgalactosamine PTS system EIIC component: agaW (OSH18_15960); N-acetylgalactosamine PTS system EIID component: agaE (OSH18_15955).
  D-Galactosamine <=> D-Galactosamine 6-phosphate. D-Galactosamine + Protein N(pi)-phospho-L-histidine <=> D-Galactosamine 6-phosphate + Protein histidine (R08367, EC 2.7.1.-). Catalysed by N-acetylgalactosamine PTS system EIIA component: agaF; galactosamine PTS system EIIB component: agaB (OSH18_15935); galactosamine PTS system EIIC component: agaC (OSH18_15930); galactosamine PTS system EIID component: agaD (OSH18_15925).
  Reduced riboflavin <=> Riboflavin. Reduced riboflavin + NAD+ <=> Riboflavin + NADH + H+ (R09750, EC 1.5.1.41). Catalysed by NAD(P)H-flavin reductase: fre.
  Linamarin <=> Acetone cyanohydrin. Linamarin + H2O <=> Acetone cyanohydrin + beta-D-Glucose (R10040, EC 3.2.1.21). Catalysed by beta-glucosidase: bglX.
  Biotin sulfoxide <=> Biotin. Biotin sulfoxide + NADPH + H+ <=> Biotin + NADP+ + H2O (R10127, EC 1.-.-.-). Catalysed by biotin/methionine sulfoxide reductase: bisC (OSH18_11960).
  Propane-1,2-diol <=> Hydroxyacetone. Propane-1,2-diol + NAD+ <=> Hydroxyacetone + NADH + H+ (R10717, EC 1.1.1.6). Catalysed by glycerol dehydrogenase: gldA.
  L-Allothreonine <=> L-2-Amino-3-oxobutanoic acid. L-Allothreonine + NADP+ <=> L-2-Amino-3-oxobutanoic acid + NADPH + H+ (R10851, EC 1.1.1.381). Catalysed by 3-hydroxy acid dehydrogenase / malonic semialdehyde reductase: ydfG.
  (S)-2-Aminobutanoate <=> 2-Oxobutanoate. (S)-2-Aminobutanoate + 2-Oxoglutarate <=> 2-Oxobutanoate + L-Glutamate (R10991, EC 2.6.1.42). Catalysed by branched-chain amino acid aminotransferase: ilvE.
  (S)-2-Aminobutanoate <=> gamma-L-Glutamyl-L-2-aminobutyrate. ATP + L-Glutamate + (S)-2-Aminobutanoate <=> ADP + Orthophosphate + gamma-L-Glutamyl-L-2-aminobutyrate (R10993, EC 6.3.2.2). Catalysed by glutamate---cysteine ligase: gshA.
  gamma-L-Glutamyl-L-2-aminobutyrate <=> Ophthalmate. ATP + gamma-L-Glutamyl-L-2-aminobutyrate + Glycine <=> ADP + Orthophosphate + Ophthalmate (R10994, EC 6.3.2.3). Catalysed by glutathione synthase: gshB.
  (R)-Lipoate <=> Enzyme N6-(lipoyl)lysine. ATP + (R)-Lipoate + [Lipoyl-carrier protein]-L-lysine <=> Protein N6-(lipoyl)lysine + AMP + Diphosphate (R11143, EC 6.3.1.20). Catalysed by lipoate---protein ligase: lplA.
  H. pylori KDO2-lipid IVA <=> Stearoyl-KDO2-lipid IVA. Octadecanoyl-[acyl-carrier protein] + H. pylori KDO2-lipid IVA <=> Stearoyl-KDO2-lipid IVA + Acyl-carrier protein (R12193, EC 2.3.1.-). Catalysed by Kdo2-lipid IVA lauroyltransferase/acyltransferase: lpxL.
  Acyl-[acyl-carrier protein] <=> Acyl phosphate. Acyl-[acyl-carrier protein] + Orthophosphate <=> Acyl phosphate + Acyl-carrier protein (R12240, EC 2.3.1.274). Catalysed by phosphate acyltransferase: plsX (OSH18_04340).
  (R)-Lipoate <=> Lipoylprotein. ATP + (R)-Lipoate + Glycine cleavage system H <=> Lipoylprotein + AMP + Diphosphate (R12433, EC 6.3.1.20). Catalysed by lipoate---protein ligase: lplA.
  Dihydrolipoate <=> Dihydrolipoyl-AMP. ATP + Dihydrolipoate <=> Dihydrolipoyl-AMP + Diphosphate (R12434). Catalysed by lipoate---protein ligase: lplA.
  Daidzin <=> Daidzein. Daidzin + H2O <=> Daidzein + beta-D-Glucose (R13051, EC 3.2.1.21). Catalysed by beta-glucosidase: bglX.
  Acyl-[acyl-carrier protein] + Malonyl-[acyl-carrier protein] <=> 3-Oxoacyl-[acyl-carrier protein] + CO2 + Acyl-carrier protein (R02768, EC 2.3.1.179, 2.3.1.41). Catalysed by 3-oxoacyl-[acyl-carrier-protein] synthase I: fabB; 3-oxoacyl-[acyl-carrier-protein] synthase II: fabF.

Other genes on the map:
  cydX (OSH18_06045): cytochrome bd-I oxidase subunit CydX [K00424; EC 7.1.1.7]
  atpB (OSH18_12915): F0F1 ATP synthase subunit A [K02108]
  atpF (OSH18_12925): F0F1 ATP synthase subunit B [K02109]
  atpE (OSH18_12920): F0F1 ATP synthase subunit C [K02110]
  atpA (OSH18_12935): F0F1 ATP synthase subunit alpha [K02111; EC 7.1.2.2, 7.2.2.1]
  atpD (OSH18_12945): F0F1 ATP synthase subunit beta [K02112; EC 7.1.2.2, 7.2.2.1]
  atpH (OSH18_12930): F0F1 ATP synthase subunit delta [K02113]
  OSH18_12950: F0F1 ATP synthase subunit epsilon [K02114]
  atpG (OSH18_12940): F0F1 ATP synthase subunit gamma [K02115]
  OSH18_07335: cytochrome o ubiquinol oxidase subunit III [K02299]
  OSH18_07340: cytochrome o ubiquinol oxidase subunit IV [K02300]
  nagB (OSH18_06285): glucosamine-6-phosphate deaminase [K02564; EC 3.5.99.6]
  waaB (OSH18_13575): lipopolysaccharide 1,6-galactosyltransferase [K02840; EC 2.4.1.-]
  rfaC (OSH18_13610): lipopolysaccharide heptosyltransferase RfaC [K02841; EC 2.4.99.23]
  rfaF (OSH18_13615): ADP-heptose--LPS heptosyltransferase RfaF [K02843; EC 2.4.99.24]
  rfaG (OSH18_13560): lipopolysaccharide glucosyltransferase I [K02844; EC 2.4.1.-]
  rfaL (OSH18_13605): O-antigen ligase RfaL [K02847; EC 2.4.99.26]
  rfaP (OSH18_13565): lipopolysaccharide core heptose(I) kinase RfaP [K02848; EC 2.7.1.235]
  rfaQ (OSH18_13555): lipopolysaccharide core heptosyltransferase RfaQ [K02849; EC 2.4.99.25]
  rfaY (OSH18_13590): lipopolysaccharide core heptose(II) kinase RfaY [K02850; EC 2.7.1.-]
  waaO (OSH18_13580): lipopolysaccharide 3-alpha-galactosyltransferase [K03275; EC 2.4.1.-]
  rfaJ (OSH18_13585): lipopolysaccharide 1,2-glucosyltransferase RfaJ [K03276; EC 2.4.1.-]
  OSH18_13600: lipopolysaccharide N-acetylglucosaminyltransferase [K03280; EC 2.4.1.56]
  torD (OSH18_04705): molecular chaperone TorD [K03533]
  ftsI (OSH18_09200): peptidoglycan glycosyltransferase FtsI [K03587; EC 3.4.16.4]
  mtgA (OSH18_10190): monofunctional biosynthetic peptidoglycan transglycosylase [K03814; EC 2.4.99.28]
  ndh (OSH18_04215): NADH-quinone dehydrogenase [K03885; EC 1.6.5.9]
  mrcB (OSH18_08880): bifunctional glycosyl transferase/transpeptidase [K05365; EC 2.4.99.28, 3.4.16.4]
  mrcA (OSH18_11135): peptidoglycan glycosyltransferase/peptidoglycan DD-transpeptidase MrcA [K05366; EC 2.4.99.28, 3.4.16.4]
  pbpC (OSH18_18940): peptidoglycan glycosyltransferase PbpC [K05367; EC 2.4.99.28]
  mrdA (OSH18_06440): peptidoglycan DD-transpeptidase MrdA [K05515; EC 3.4.16.4]
  dacD (OSH18_00505): serine-type D-Ala-D-Ala carboxypeptidase DacD [K07258; EC 3.4.16.4]
  dacC (OSH18_05500): serine-type D-Ala-D-Ala carboxypeptidase [K07258; EC 3.4.16.4]
